Pathway: Biosynthesis of amino acids - Chlamydia trachomatis L1/1322/p2
KEGG pathway ctrp01230
Organism: Chlamydia trachomatis L1/1322/p2 (Prokaryotes > Bacteria > Chlamydiota > Chlamydia)
Derived from the reference map by orthology, which does not show that the pathway is active here.
Class: Pathway map

This map presents a modular architecture of the biosynthesis pathways of twenty amino acids, which may be viewed as consisting of the core part and its extensions. The core part is the KEGG module for conversion of three-carbon compounds from glyceraldehyde-3P to pyruvate, together with the pathways around serine and glycine. This KEGG module is the most conserved one in the KEGG MODULE database and is found in almost all the completely sequenced genomes. The extensions are the pathways containing the reaction modules RM001, RM033, RM032, and RM002 for biosynthesis of branched-chain amino acids (left) and basic amino acids (bottom), and the pathways for biosynthesis of histidine and aromatic amino acids (top right). It is interesting to note that the so-called essential amino acids that cannot be synthesized in human and other organisms generally appear in these extensions. Furthermore, the bottom extension of basic amino acids appears to be most divergent containing multiple pathways for lysine biosynthesis and multiple gene sets for arginine biosynthesis.

Shikimate pathway, phosphoenolpyruvate + erythrose-4P => chorismate (module M00022, complete in this genome)
1. Phosphoenolpyruvate + D-Erythrose 4-phosphate => 2-Dehydro-3-deoxy-D-arabino-heptonate 7-phosphate. Phosphoenolpyruvate + D-Erythrose 4-phosphate + H2O <=> 2-Dehydro-3-deoxy-D-arabino-heptonate 7-phosphate + Orthophosphate (R01826, EC 2.5.1.54). Catalysed by 3-deoxy-7-phosphoheptulonate synthase: L11322_00396.
2. 2-Dehydro-3-deoxy-D-arabino-heptonate 7-phosphate => 3-Dehydroquinate. 2-Dehydro-3-deoxy-D-arabino-heptonate 7-phosphate <=> 3-Dehydroquinate + Orthophosphate (R03083, EC 4.2.3.4). Catalysed by 3-dehydroquinate synthase: L11322_00383.
3. 3-Dehydroquinate => 3-Dehydroshikimate. 3-Dehydroquinate <=> 3-Dehydroshikimate + H2O (R03084, EC 4.2.1.10). Catalysed by 3-dehydroquinate dehydratase / shikimate dehydrogenase: L11322_00384.
4. 3-Dehydroshikimate => Shikimate. Shikimate + NADP+ <=> 3-Dehydroshikimate + NADPH + H+ (R02413, EC 1.1.1.25). Catalysed by 3-dehydroquinate dehydratase / shikimate dehydrogenase: L11322_00384.
5. Shikimate => Shikimate 3-phosphate. ATP + Shikimate <=> ADP + Shikimate 3-phosphate (R02412, EC 2.7.1.71). Catalysed by shikimate kinase: L11322_00381.
6. Shikimate 3-phosphate => 5-O-(1-Carboxyvinyl)-3-phosphoshikimate. Phosphoenolpyruvate + Shikimate 3-phosphate <=> Orthophosphate + 5-O-(1-Carboxyvinyl)-3-phosphoshikimate (R03460, EC 2.5.1.19). Catalysed by 3-phosphoshikimate 1-carboxyvinyltransferase: L11322_00380.
7. 5-O-(1-Carboxyvinyl)-3-phosphoshikimate => Chorismate. 5-O-(1-Carboxyvinyl)-3-phosphoshikimate <=> Chorismate + Orthophosphate (R01714, EC 4.2.3.5). Catalysed by chorismate synthase: L11322_00382.

Glycolysis, core module involving three-carbon compounds (module M00002, complete in this genome)
1. Glycerone phosphate <=> D-Glyceraldehyde 3-phosphate. D-Glyceraldehyde 3-phosphate <=> Glycerone phosphate (R01015, EC 5.3.1.1). Catalysed by triosephosphate isomerase (TIM): L11322_00338.
2. D-Glyceraldehyde 3-phosphate <=> 3-Phospho-D-glyceroyl phosphate. Reaction R01061 or R01063. No gene is listed for this step.
3. 3-Phospho-D-glyceroyl phosphate <=> 3-Phospho-D-glycerate. ATP + 3-Phospho-D-glycerate <=> ADP + 3-Phospho-D-glyceroyl phosphate (R01512, EC 2.7.2.3). Catalysed by phosphoglycerate kinase: L11322_00733.
4. 3-Phospho-D-glycerate <=> 2-Phospho-D-glycerate. 2-Phospho-D-glycerate <=> 3-Phospho-D-glycerate (R01518, EC 5.4.2.11). Catalysed by 2,3-bisphosphoglycerate-dependent phosphoglycerate mutase: L11322_00763.
5. 2-Phospho-D-glycerate <=> Phosphoenolpyruvate. 2-Phospho-D-glycerate <=> Phosphoenolpyruvate + H2O (R00658, EC 4.2.1.11). Catalysed by enolase 1/2/3: L11322_00615.
6. Phosphoenolpyruvate => Pyruvate. ATP + Pyruvate <=> ADP + Phosphoenolpyruvate (R00200, EC 2.7.1.40). Catalysed by pyruvate kinase: L11322_00343.

Pentose phosphate pathway, non-oxidative phase, fructose-6P => ribose-5P (module M00007, complete in this genome)
1. D-Fructose 6-phosphate + D-Glyceraldehyde 3-phosphate <=> D-Erythrose 4-phosphate + D-Xylulose 5-phosphate (R01067, EC 2.2.1.1). Catalysed by transketolase: L11322_00798.
2. D-Erythrose 4-phosphate + D-Fructose 6-phosphate <=> Sedoheptulose 7-phosphate + D-Glyceraldehyde 3-phosphate. Reaction R08575. No gene is listed for this step.
3. Sedoheptulose 7-phosphate + D-Glyceraldehyde 3-phosphate <=> D-Ribose 5-phosphate + D-Xylulose 5-phosphate (R01641, EC 2.2.1.1). Catalysed by transketolase: L11322_00798.
4. D-Xylulose 5-phosphate <=> D-Ribulose 5-phosphate. D-Ribulose 5-phosphate <=> D-Xylulose 5-phosphate (R01529, EC 5.1.3.1). Catalysed by ribulose-phosphate 3-epimerase: L11322_00123.
5. D-Ribulose 5-phosphate <=> D-Ribose 5-phosphate. Reaction R01056. No gene is listed for this step.

Lysine biosynthesis, DAP aminotransferase pathway, aspartate => lysine (module M00527, partly present)
1. L-Aspartate => 4-Phospho-L-aspartate. ATP + L-Aspartate <=> ADP + 4-Phospho-L-aspartate (R00480, EC 2.7.2.4). Catalysed by aspartate kinase: L11322_00376.
2. 4-Phospho-L-aspartate => L-Aspartate 4-semialdehyde. L-Aspartate 4-semialdehyde + Orthophosphate + NADP+ <=> 4-Phospho-L-aspartate + NADPH + H+ (R02291, EC 1.2.1.11). Catalysed by aspartate-semialdehyde dehydrogenase: L11322_00377.
3. L-Aspartate 4-semialdehyde => (2S,4S)-4-Hydroxy-2,3,4,5-tetrahydrodipicolinate. L-Aspartate 4-semialdehyde + Pyruvate <=> (2S,4S)-4-Hydroxy-2,3,4,5-tetrahydrodipicolinate + H2O (R10147, EC 4.3.3.7). Catalysed by 4-hydroxy-tetrahydrodipicolinate synthase: L11322_00375.
4. (2S,4S)-4-Hydroxy-2,3,4,5-tetrahydrodipicolinate => 2,3,4,5-Tetrahydrodipicolinate. 2,3,4,5-Tetrahydrodipicolinate + NAD+ + H2O <=> (2S,4S)-4-Hydroxy-2,3,4,5-tetrahydrodipicolinate + NADH + H+ (R04198, EC 1.17.1.8). Catalysed by 4-hydroxy-tetrahydrodipicolinate reductase: L11322_00378. Alternatively: 2,3,4,5-Tetrahydrodipicolinate + NADP+ + H2O <=> (2S,4S)-4-Hydroxy-2,3,4,5-tetrahydrodipicolinate + NADPH + H+ (R04199, EC 1.17.1.8). Catalysed by 4-hydroxy-tetrahydrodipicolinate reductase: L11322_00378.
5. 2,3,4,5-Tetrahydrodipicolinate => LL-2,6-Diaminoheptanedioate. LL-2,6-Diaminoheptanedioate + 2-Oxoglutarate <=> 2,3,4,5-Tetrahydrodipicolinate + L-Glutamate + H2O (R07613, EC 2.6.1.83). Catalysed by LL-diaminopimelate aminotransferase: L11322_00405.
6. LL-2,6-Diaminoheptanedioate <=> meso-2,6-Diaminoheptanedioate (R02735, EC 5.1.1.7). Catalysed by diaminopimelate epimerase: L11322_00449.
7. meso-2,6-Diaminoheptanedioate => L-Lysine. Reaction R00451. No gene is listed for this step.

Further reactions
  Indoleglycerol phosphate => L-Tryptophan. L-Serine + Indoleglycerol phosphate <=> L-Tryptophan + D-Glyceraldehyde 3-phosphate + H2O (R02722, EC 4.2.1.20). Catalysed by tryptophan synthase alpha chain: L11322_00172; tryptophan synthase beta chain: L11322_00171.
  D-Fructose 6-phosphate <=> D-Fructose 1,6-bisphosphate. ATP + D-Fructose 6-phosphate <=> ADP + D-Fructose 1,6-bisphosphate (R00756, EC 2.7.1.11). Catalysed by 6-phosphofructokinase 1: L11322_00207.
  D-Fructose 1,6-bisphosphate <=> D-Glyceraldehyde 3-phosphate. D-Fructose 1,6-bisphosphate <=> Glycerone phosphate + D-Glyceraldehyde 3-phosphate (R01068, EC 4.1.2.13). Catalysed by fructose-bisphosphate aldolase, class I: L11322_00219.
  Phenylpyruvate => L-Phenylalanine. L-Phenylalanine + 2-Oxoglutarate <=> Phenylpyruvate + L-Glutamate (R00694, EC 2.6.1.1). Catalysed by aspartate aminotransferase: L11322_00670.
  3-(4-Hydroxyphenyl)pyruvate => L-Tyrosine. L-Tyrosine + 2-Oxoglutarate <=> 3-(4-Hydroxyphenyl)pyruvate + L-Glutamate (R00734, EC 2.6.1.1). Catalysed by aspartate aminotransferase: L11322_00670.
  L-Aspartate <=> Oxaloacetate. L-Aspartate + 2-Oxoglutarate <=> Oxaloacetate + L-Glutamate (R00355, EC 2.6.1.1). Catalysed by aspartate aminotransferase: L11322_00670.
  Glycine <=> L-Serine. 5,10-Methylenetetrahydrofolate + Glycine + H2O <=> Tetrahydrofolate + L-Serine (R00945, EC 2.1.2.1). Catalysed by glycine hydroxymethyltransferase: L11322_00451.

Modules complete in this genome
  Shikimate pathway, phosphoenolpyruvate + erythrose-4P => chorismate (M00022)
  Glycolysis, core module involving three-carbon compounds (M00002)
  Pentose phosphate pathway, non-oxidative phase, fructose-6P => ribose-5P (M00007)
